# Fatty acid metabolism - Thermincola carboxydiphila
KEGG pathway tjr01212
Organism: Thermincola carboxydiphila (Prokaryotes > Bacteria > Clostridia > Thermincola)
The steps and any description are KEGG's general ones. This genome's genes are matched to them by orthology.
Class: Pathway map

Fatty acid biosynthesis, elongation (module M00083, complete in this genome)
1. Acetyl-[acyl-carrier protein] + Malonyl-[acyl-carrier protein] => Acetoacetyl-[acp]. Acetyl-[acyl-carrier protein] + Malonyl-[acyl-carrier protein] <=> Acetoacetyl-[acp] + CO2 + Acyl-carrier protein (R04355, EC 2.3.1.179). Catalysed by 3-oxoacyl-[acyl-carrier-protein] synthase II: TherJR_2071.
2. Acetoacetyl-[acp] => (3R)-3-Hydroxybutanoyl-[acyl-carrier protein]. (3R)-3-Hydroxybutanoyl-[acyl-carrier protein] + NADP+ <=> Acetoacetyl-[acp] + NADPH + H+ (R04533, EC 1.1.1.100). Catalysed by 3-oxoacyl-[acyl-carrier protein] reductase: TherJR_2074.
3. (3R)-3-Hydroxybutanoyl-[acyl-carrier protein] => But-2-enoyl-[acyl-carrier protein]. (3R)-3-Hydroxybutanoyl-[acyl-carrier protein] <=> But-2-enoyl-[acyl-carrier protein] + H2O (R04428, EC 4.2.1.59). Catalysed by 3-hydroxyacyl-[acyl-carrier-protein] dehydratase: TherJR_2822.
4. But-2-enoyl-[acyl-carrier protein] => Butyryl-[acp]. Butyryl-[acp] + NAD+ <=> But-2-enoyl-[acyl-carrier protein] + NADH + H+ (R04429, EC 1.3.1.9). Catalysed by enoyl-[acyl-carrier protein] reductase II: TherJR_2076.
5. Butyryl-[acp] + Malonyl-[acyl-carrier protein] => 3-Oxohexanoyl-[acp]. Butyryl-[acp] + Malonyl-[acyl-carrier protein] <=> 3-Oxohexanoyl-[acp] + CO2 + Acyl-carrier protein (R04952, EC 2.3.1.179). Catalysed by 3-oxoacyl-[acyl-carrier-protein] synthase II: TherJR_2071.
6. 3-Oxohexanoyl-[acp] => (3R)-3-Hydroxyhexanoyl-[acyl-carrier protein]. (3R)-3-Hydroxyhexanoyl-[acyl-carrier protein] + NADP+ <=> 3-Oxohexanoyl-[acp] + NADPH + H+ (R04953, EC 1.1.1.100). Catalysed by 3-oxoacyl-[acyl-carrier protein] reductase: TherJR_2074.
7. (3R)-3-Hydroxyhexanoyl-[acyl-carrier protein] => trans-Hex-2-enoyl-[acp]. (3R)-3-Hydroxyhexanoyl-[acyl-carrier protein] <=> trans-Hex-2-enoyl-[acp] + H2O (R04954, EC 4.2.1.59). Catalysed by 3-hydroxyacyl-[acyl-carrier-protein] dehydratase: TherJR_2822.
8. trans-Hex-2-enoyl-[acp] => Hexanoyl-[acp]. Hexanoyl-[acp] + NAD+ <=> trans-Hex-2-enoyl-[acp] + NADH + H+ (R04955, EC 1.3.1.9). Catalysed by enoyl-[acyl-carrier protein] reductase II: TherJR_2076.
9. Hexanoyl-[acp] + Malonyl-[acyl-carrier protein] => 3-Oxooctanoyl-[acp]. Hexanoyl-[acp] + Malonyl-[acyl-carrier protein] <=> 3-Oxooctanoyl-[acp] + CO2 + Acyl-carrier protein (R04957, EC 2.3.1.179). Catalysed by 3-oxoacyl-[acyl-carrier-protein] synthase II: TherJR_2071.
10. 3-Oxooctanoyl-[acp] => (3R)-3-Hydroxyoctanoyl-[acyl-carrier protein]. (3R)-3-Hydroxyoctanoyl-[acyl-carrier protein] + NADP+ <=> 3-Oxooctanoyl-[acp] + NADPH + H+ (R04536, EC 1.1.1.100). Catalysed by 3-oxoacyl-[acyl-carrier protein] reductase: TherJR_2074.
11. (3R)-3-Hydroxyoctanoyl-[acyl-carrier protein] => trans-Oct-2-enoyl-[acp]. (3R)-3-Hydroxyoctanoyl-[acyl-carrier protein] <=> trans-Oct-2-enoyl-[acp] + H2O (R04537, EC 4.2.1.59). Catalysed by 3-hydroxyacyl-[acyl-carrier-protein] dehydratase: TherJR_2822.
12. trans-Oct-2-enoyl-[acp] => Octanoyl-[acp]. Octanoyl-[acp] + NAD+ <=> trans-Oct-2-enoyl-[acp] + NADH + H+ (R04958, EC 1.3.1.9). Catalysed by enoyl-[acyl-carrier protein] reductase II: TherJR_2076.
13. Octanoyl-[acp] + Malonyl-[acyl-carrier protein] => 3-Oxodecanoyl-[acp]. Octanoyl-[acp] + Malonyl-[acyl-carrier protein] <=> 3-Oxodecanoyl-[acp] + CO2 + Acyl-carrier protein (R04960, EC 2.3.1.179). Catalysed by 3-oxoacyl-[acyl-carrier-protein] synthase II: TherJR_2071.
14. 3-Oxodecanoyl-[acp] => (3R)-3-Hydroxydecanoyl-[acyl-carrier protein]. (3R)-3-Hydroxydecanoyl-[acyl-carrier protein] + NADP+ <=> 3-Oxodecanoyl-[acp] + NADPH (R04534, EC 1.1.1.100). Catalysed by 3-oxoacyl-[acyl-carrier protein] reductase: TherJR_2074.
15. (3R)-3-Hydroxydecanoyl-[acyl-carrier protein] => trans-Dec-2-enoyl-[acp]. (3R)-3-Hydroxydecanoyl-[acyl-carrier protein] <=> trans-Dec-2-enoyl-[acp] + H2O (R04535, EC 4.2.1.59). Catalysed by 3-hydroxyacyl-[acyl-carrier-protein] dehydratase: TherJR_2822.
16. trans-Dec-2-enoyl-[acp] => Decanoyl-[acp]. Decanoyl-[acp] + NAD+ <=> trans-Dec-2-enoyl-[acp] + NADH + H+ (R04961, EC 1.3.1.9). Catalysed by enoyl-[acyl-carrier protein] reductase II: TherJR_2076.
17. Decanoyl-[acp] + Malonyl-[acyl-carrier protein] => 3-Oxododecanoyl-[acp]. Decanoyl-[acp] + Malonyl-[acyl-carrier protein] <=> 3-Oxododecanoyl-[acp] + CO2 + Acyl-carrier protein (R04963, EC 2.3.1.179). Catalysed by 3-oxoacyl-[acyl-carrier-protein] synthase II: TherJR_2071.
18. 3-Oxododecanoyl-[acp] => (3R)-3-Hydroxydodecanoyl-[acyl-carrier protein]. (3R)-3-Hydroxydodecanoyl-[acyl-carrier protein] + NADP+ <=> 3-Oxododecanoyl-[acp] + NADPH + H+ (R04964, EC 1.1.1.100). Catalysed by 3-oxoacyl-[acyl-carrier protein] reductase: TherJR_2074.
19. (3R)-3-Hydroxydodecanoyl-[acyl-carrier protein] => trans-Dodec-2-enoyl-[acp]. (3R)-3-Hydroxydodecanoyl-[acyl-carrier protein] <=> trans-Dodec-2-enoyl-[acp] + H2O (R04965, EC 4.2.1.59). Catalysed by 3-hydroxyacyl-[acyl-carrier-protein] dehydratase: TherJR_2822.
20. trans-Dodec-2-enoyl-[acp] => Dodecanoyl-[acyl-carrier protein]. Dodecanoyl-[acyl-carrier protein] + NAD+ <=> trans-Dodec-2-enoyl-[acp] + NADH + H+ (R04724, EC 1.3.1.9). Catalysed by enoyl-[acyl-carrier protein] reductase II: TherJR_2076.
21. Dodecanoyl-[acyl-carrier protein] + Malonyl-[acyl-carrier protein] => 3-Oxotetradecanoyl-[acp]. Dodecanoyl-[acyl-carrier protein] + Malonyl-[acyl-carrier protein] <=> 3-Oxotetradecanoyl-[acp] + CO2 + Acyl-carrier protein (R04726, EC 2.3.1.179). Catalysed by 3-oxoacyl-[acyl-carrier-protein] synthase II: TherJR_2071.
22. 3-Oxotetradecanoyl-[acp] => (3R)-3-Hydroxytetradecanoyl-[acyl-carrier protein]. (3R)-3-Hydroxytetradecanoyl-[acyl-carrier protein] + NADP+ <=> 3-Oxotetradecanoyl-[acp] + NADPH + H+ (R04566, EC 1.1.1.100). Catalysed by 3-oxoacyl-[acyl-carrier protein] reductase: TherJR_2074.
23. (3R)-3-Hydroxytetradecanoyl-[acyl-carrier protein] => trans-Tetradec-2-enoyl-[acp]. (3R)-3-Hydroxytetradecanoyl-[acyl-carrier protein] <=> trans-Tetradec-2-enoyl-[acp] + H2O (R04568, EC 4.2.1.59). Catalysed by 3-hydroxyacyl-[acyl-carrier-protein] dehydratase: TherJR_2822.
24. trans-Tetradec-2-enoyl-[acp] => Tetradecanoyl-[acp]. Tetradecanoyl-[acp] + NAD+ <=> trans-Tetradec-2-enoyl-[acp] + NADH + H+ (R04966, EC 1.3.1.9). Catalysed by enoyl-[acyl-carrier protein] reductase II: TherJR_2076.
25. Tetradecanoyl-[acp] + Malonyl-[acyl-carrier protein] => 3-Oxohexadecanoyl-[acp]. Tetradecanoyl-[acp] + Malonyl-[acyl-carrier protein] <=> 3-Oxohexadecanoyl-[acp] + CO2 + Acyl-carrier protein (R04968, EC 2.3.1.179). Catalysed by 3-oxoacyl-[acyl-carrier-protein] synthase II: TherJR_2071.
26. 3-Oxohexadecanoyl-[acp] => (3R)-3-Hydroxypalmitoyl-[acyl-carrier protein]. (3R)-3-Hydroxypalmitoyl-[acyl-carrier protein] + NADP+ <=> 3-Oxohexadecanoyl-[acp] + NADPH + H+ (R04543, EC 1.1.1.100). Catalysed by 3-oxoacyl-[acyl-carrier protein] reductase: TherJR_2074.
27. (3R)-3-Hydroxypalmitoyl-[acyl-carrier protein] => trans-Hexadec-2-enoyl-[acp]. (3R)-3-Hydroxypalmitoyl-[acyl-carrier protein] <=> trans-Hexadec-2-enoyl-[acp] + H2O (R04544, EC 4.2.1.59). Catalysed by 3-hydroxyacyl-[acyl-carrier-protein] dehydratase: TherJR_2822.
28. trans-Hexadec-2-enoyl-[acp] => Hexadecanoyl-[acp]. Hexadecanoyl-[acp] + NAD+ <=> trans-Hexadec-2-enoyl-[acp] + NADH + H+ (R04969, EC 1.3.1.9). Catalysed by enoyl-[acyl-carrier protein] reductase II: TherJR_2076.

Fatty acid biosynthesis, initiation (module M00082, partly present)
1. Acetyl-CoA => Malonyl-CoA. ATP + Acetyl-CoA + HCO3- <=> ADP + Orthophosphate + Malonyl-CoA (R00742, EC 6.4.1.2). Catalysed by acetyl-CoA carboxylase, biotin carboxylase subunit: TherJR_1719; acetyl-CoA carboxylase carboxyl transferase subunit alpha: TherJR_2327; acetyl-CoA carboxylase carboxyl transferase subunit beta: TherJR_2328.
2. Malonyl-CoA => Malonyl-[acyl-carrier protein]. Malonyl-CoA + Acyl-carrier protein <=> CoA + Malonyl-[acyl-carrier protein] (R01626, EC 2.3.1.39). Catalysed by [acyl-carrier-protein] S-malonyltransferase: TherJR_2075.
3. From the substrate of step 1: Acetyl-CoA => Acetyl-[acyl-carrier protein]. Reaction R01624. No gene is listed for this step.
4. Acetyl-[acyl-carrier protein] + Malonyl-[acyl-carrier protein] => Acetoacetyl-[acp]. Reaction R04355 (TherJR_2071), as in step 1 of module M00083.
Alternative to steps 3-4: Acetyl-CoA + Malonyl-[acyl-carrier protein] => Acetoacetyl-[acp]. Acetyl-CoA + Malonyl-[acyl-carrier protein] <=> Acetoacetyl-[acp] + CoA + CO2 (R10707, EC 2.3.1.180). Catalysed by 3-oxoacyl-[acyl-carrier-protein] synthase III: TherJR_2077.

Further reactions
Hexadecanoic acid => Palmitoyl-CoA. ATP + Hexadecanoic acid + CoA <=> AMP + Palmitoyl-CoA + Diphosphate (R01280, EC 6.2.1.3). Catalysed by long-chain-fatty-acid---CoA ligase: TherJR_2695, TherJR_2696.
Hexadecanoyl-[acp] => 3-Oxostearoyl-[acp]. Hexadecanoyl-[acp] + Malonyl-[acyl-carrier protein] <=> 3-Oxostearoyl-[acp] + Acyl-carrier protein + CO2 (R07762, EC 2.3.1.179). Catalysed by 3-oxoacyl-[acyl-carrier-protein] synthase II: TherJR_2071.
3-Oxostearoyl-[acp] => (3R)-3-Hydroxyoctadecanoyl-[acyl-carrier protein]. 3-Oxostearoyl-[acp] + NADPH + H+ <=> (3R)-3-Hydroxyoctadecanoyl-[acyl-carrier protein] + NADP+ (R07763, EC 1.1.1.100). Catalysed by 3-oxoacyl-[acyl-carrier protein] reductase: TherJR_2074.
(3R)-3-Hydroxyoctadecanoyl-[acyl-carrier protein] => (2E)-Octadecenoyl-[acp]. (3R)-3-Hydroxyoctadecanoyl-[acyl-carrier protein] <=> (2E)-Octadecenoyl-[acp] + H2O (R07764, EC 2.3.1.-, 4.2.1.-). Catalysed by 3-hydroxyacyl-[acyl-carrier-protein] dehydratase: TherJR_2822.
(2E)-Octadecenoyl-[acp] => Octadecanoyl-[acyl-carrier protein]. (2E)-Octadecenoyl-[acp] + NADH + H+ <=> Octadecanoyl-[acyl-carrier protein] + NAD+ (R07765, EC 1.3.1.9). Catalysed by enoyl-[acyl-carrier protein] reductase II: TherJR_2076.

Modules complete in this genome
beta-Oxidation, acyl-CoA synthesis (M00086)
Fatty acid biosynthesis, elongation (M00083)
